One subsystem of 2702.328 (emmamglass/bacterialvaginosis_interactions), a genome-scale metabolic model of Gardnerella vaginalis: 8 reactions and 8 genes.
The model file names no subsystems; reactions are grouped by the subsystem or pathway that their identifiers have in BiGG, VMH, KEGG or MetaCyc, so a group may be only a fragment of its pathway.
Gene identifiers with a prefix, such as est:DN752_12410, appear to be sequence matches in KEGG and can belong to other species.

1. 2-Dehydro-3-Deoxy-D-Pentonate Glycolaldehyde-Lyase (Pyruvate-Forming), EC 4.1.2.28
   2-Dehydro-3-deoxy-D-xylonate <-> Glycolaldehyde + Pyruvate  (cytosol)
   Genes: est:DN752_12410 or gvh:HMPREF9231_0874

2. GALU, EC 2.7.7.9
   UTP + Glucose-1-phosphate <-> UDP-glucose + PPi  (cytosol)
   Genes: gvh:HMPREF9231_0746

3. D-xylose aldose-ketose-isomerase, EC 5.3.1.5
   alpha-D-Xylose <-> D-Lyxulose  (cytosol)
   Genes: bad:BAD_0422

4. Xylulokinase, EC 2.7.1.17
   ATP + D-Lyxulose <-> ADP + H+ + D-Xylulose5-phosphate  (cytosol)
   Genes: bgx:ESN35_08215

5. L-ribulose-5-phosphate 4-epimerase, EC 5.1.3.4
   L-ribulose-5-phosphate <-> D-Xylulose5-phosphate  (cytosol)
   Genes: gvg:HMPREF0421_20373

6. ATP:D-ribulose 5-phosphotransferase, EC 2.7.1.16
   alpha-D-Ribulose + ATP <-> ADP + H+ + D-Ribulose5-phosphate  (cytosol)
   Genes: lpl:lp_3556

7. L-Arabinose aldose-ketose-isomerase, EC 5.3.1.4
   alpha-L-Arabinose <-> L-Ribulose  (cytosol)
   Genes: gvg:HMPREF0421_20374

8. ATP:L-ribulose 5-phosphotransferase, EC 2.7.1.16
   L-Ribulose + ATP <-> L-ribulose-5-phosphate + ADP + H+  (cytosol)
   Genes: lpl:lp_3556

Genes: est:DN752_12410, gvh:HMPREF9231_0874, gvg:HMPREF0421_20373, gvh:HMPREF9231_0746, bad:BAD_0422, lpl:lp_3556, bgx:ESN35_08215, gvg:HMPREF0421_20374

Subsystem: Pentose and glucuronate interconversions